One subsystem of AGORA2 Campylobacter coli LMG 23342, a genome-scale metabolic model of Campylobacter coli LMG 23342, version 2.01: 217 reactions.

1. (S)-propane-1,2-diol diffusion extracellular to periplasm
   (S)-propane-1,2-diol [extracellular space] ⇌ (S)-propane-1,2-diol [periplasm]

2. S-Propane-1,2-diol facilitated transport, periplasmatic
   (S)-propane-1,2-diol [periplasm] ⇌ (S)-propane-1,2-diol [cytosol]

3. 2-Demethylmenaquinone 8 diffusion extracellular to periplasm
   2-Demethylmenaquinone 8 [extracellular space] ⇌ 2-Demethylmenaquinone 8 [periplasm]

4. 2-Demethylmenaquinone 8 uptake via ABC transporter, periplasmatic
   2-Demethylmenaquinone 8 [periplasm] + ATP [cytosol] + H2O [cytosol] → 2-Demethylmenaquinone 8 [cytosol] + ADP [cytosol] + H+ [cytosol] + phosphate [cytosol]

5. 7-Aminoclonazepam diffusion extracellular to periplasm
   7-Aminoclonazepam [extracellular space] ⇌ 7-Aminoclonazepam [periplasm]

6. 7-Aminoclonazepam transport, reversible, hypothetical reaction, periplasmatic
   7-Aminoclonazepam [periplasm] ⇌ 7-Aminoclonazepam [cytosol]

7. acetate diffusion extracellular to periplasm
   Acetate [extracellular space] ⇌ Acetate [periplasm]

8. acetate transporter, periplasmatic
   Acetate [periplasm] ⇌ Acetate [cytosol]

9. Adenine diffusion extracellular to periplasm
   Adenine [extracellular space] ⇌ Adenine [periplasm]

10. 2-Oxoglutarate diffusion extracellular to periplasm
   2-Oxoglutarate [extracellular space] ⇌ 2-Oxoglutarate [periplasm]

11. 2-oxoglutarate reversible transport via symport, periplasmatic
   2-Oxoglutarate [periplasm] + H+ [periplasm] ⇌ 2-Oxoglutarate [cytosol] + H+ [cytosol]

12. L-alanyl-L-aspartate diffusion extracellular to periplasm
   L-alanyl-L-aspartate [extracellular space] ⇌ L-alanyl-L-aspartate [periplasm]

13. L-alanyl-L-aspartate transport via ABC system, periplasmatic
   L-alanyl-L-aspartate [periplasm] + ATP [cytosol] + H2O [cytosol] → ADP [cytosol] + L-alanyl-L-aspartate [cytosol] + H+ [cytosol] + phosphate [cytosol]

14. L-alanyl-L-glutamine diffusion extracellular to periplasm
   L-alanyl-L-glutamine [extracellular space] ⇌ L-alanyl-L-glutamine [periplasm]

15. L-alanyl-L-glutamine transport via ABC system, periplasmatic
   L-alanyl-L-glutamine [periplasm] + ATP [cytosol] + H2O [cytosol] → ADP [cytosol] + L-alanyl-L-glutamine [cytosol] + H+ [cytosol] + phosphate [cytosol]

16. L-alanyl-L-glutamate diffusion extracellular to periplasm
   L-alanyl-L-glutamate [extracellular space] ⇌ L-alanyl-L-glutamate [periplasm]

17. L-alanyl-L-glutamate transport via ABC system, periplasmatic
   L-alanyl-L-glutamate [periplasm] + ATP [cytosol] + H2O [cytosol] → ADP [cytosol] + L-alanyl-L-glutamate [cytosol] + H+ [cytosol] + phosphate [cytosol]

18. L-alanylglycine diffusion extracellular to periplasm
   L-alanylglycine [extracellular space] ⇌ L-alanylglycine [periplasm]

19. L-alanylglycine transport via ABC system, periplasmatic
   L-alanylglycine [periplasm] + ATP [cytosol] + H2O [cytosol] → ADP [cytosol] + L-alanylglycine [cytosol] + H+ [cytosol] + phosphate [cytosol]

20. L-alanyl-L-histidine diffusion extracellular to periplasm
   L-alanyl-L-histidine [extracellular space] ⇌ L-alanyl-L-histidine [periplasm]

21. L-alanyl-L-histidine transport via ABC system, periplasmatic
   L-alanyl-L-histidine [periplasm] + ATP [cytosol] + H2O [cytosol] → ADP [cytosol] + L-alanyl-L-histidine [cytosol] + H+ [cytosol] + phosphate [cytosol]

22. L-alanyl-L-leucine diffusion extracellular to periplasm
   L-alanyl-L-leucine [extracellular space] ⇌ L-alanyl-L-leucine [periplasm]

23. L-alanyl-L-leucine transport via ABC system, periplasmatic
   L-alanyl-L-leucine [periplasm] + ATP [cytosol] + H2O [cytosol] → ADP [cytosol] + L-alanyl-L-leucine [cytosol] + H+ [cytosol] + phosphate [cytosol]

24. L-alanyl-L-threonine diffusion extracellular to periplasm
   L-alanyl-L-threonine [extracellular space] ⇌ L-alanyl-L-threonine [periplasm]

25. L-alanyl-L-threonine transport via ABC system, periplasmatic
   L-alanyl-L-threonine [periplasm] + ATP [cytosol] + H2O [cytosol] → ADP [cytosol] + L-alanyl-L-threonine [cytosol] + H+ [cytosol] + phosphate [cytosol]

26. 7-Amino Nitrozepam diffusion extracellular to periplasm
   7-Amino Nitrozepam [extracellular space] ⇌ 7-Amino Nitrozepam [periplasm]

27. 7-Amino Nitrozepam transport, reversible, hypothetical reaction, periplasmatic
   7-Amino Nitrozepam [periplasm] ⇌ 7-Amino Nitrozepam [cytosol]

28. L-asparagine diffusion extracellular to periplasm
   L-asparagine [extracellular space] ⇌ L-asparagine [periplasm]

29. L-asparagine reversible transport via proton symport, periplasmatic
   L-asparagine [periplasm] + H+ [periplasm] ⇌ L-asparagine [cytosol] + H+ [cytosol]

30. arsenite diffusion extracellular to periplasm
   arsenite [extracellular space] ⇌ arsenite [periplasm]

31. arsenite transport via diffusion, periplasmatic
   arsenite [periplasm] ⇌ arsenite [cytosol]

32. arsenate diffusion extracellular to periplasm
   arsenate [extracellular space] ⇌ arsenate [periplasm]

33. Arsenate transport via permease, periplasmatic
   arsenate [periplasm] ⇌ arsenate [cytosol]

34. L-aspartate diffusion extracellular to periplasm
   L-aspartate [extracellular space] ⇌ L-aspartate [periplasm]

35. L-aspartate reversible transport via proton symport, periplasmatic
   L-aspartate [periplasm] + H+ [periplasm] ⇌ L-aspartate [cytosol] + H+ [cytosol]

36. Biotin diffusion extracellular to periplasm
   Biotin [extracellular space] ⇌ Biotin [periplasm]

37. Benzamide transport via proton symport, periplasm
   Benzamide [periplasm] + H+ [periplasm] ⇌ Benzamide [cytosol] + H+ [cytosol]

38. beta-glucuronidase reaction product export Benzoate, periplasmatic
   benzoate [cytosol] → benzoate [periplasm]

39. benzoate diffusion extracellular to periplasm
   benzoate [extracellular space] ⇌ benzoate [periplasm]

40. chenodeoxycholate diffusion extracellular to periplasm
   chenodeoxycholate [extracellular space] ⇌ chenodeoxycholate [periplasm]

41. calcium(2+) diffusion extracellular to periplasm, EC 3.6.3.8
   calcium(2+) [extracellular space] ⇌ calcium(2+) [periplasm]

42. Calcium transport via proton antiport, irreversible, periplasmatic
   calcium(2+) [periplasm] + H+ [cytosol] → calcium(2+) [cytosol] + H+ [periplasm]

43. cadmium transport out via ABC system, periplasmatic
   ATP [cytosol] + Cadmium [cytosol] + H2O [cytosol] → ADP [cytosol] + Cadmium [periplasm] + H+ [cytosol] + phosphate [cytosol]

44. cadmium transport out via antiport, reversible, periplasmatic
   Cadmium [cytosol] + H+ [periplasm] + potassium [periplasm] ⇌ Cadmium [periplasm] + H+ [cytosol] + potassium [cytosol]

45. Cadmium diffusion extracellular to periplasm
   Cadmium [extracellular space] ⇌ Cadmium [periplasm]

46. potassium transport via uniport reversible (facilitated diffusion), periplasmatic
   potassium [periplasm] ⇌ potassium [cytosol]

47. potassium proton antiporter irreversible, periplasmatic
   H+ [periplasm] + potassium [cytosol] → H+ [cytosol] + potassium [periplasm]

48. potassium diffusion extracellular to periplasm
   potassium [extracellular space] ⇌ potassium [periplasm]

49. ZN2t4, periplasmatic
   H+ [periplasm] + potassium [periplasm] + Zinc [cytosol] ⇌ H+ [cytosol] + potassium [cytosol] + Zinc [periplasm]

50. Zinc diffusion extracellular to periplasm
   Zinc [extracellular space] ⇌ Zinc [periplasm]

51. zinc transport via ABC system, periplasmatic, EC 3.6.3.5
   ATP [cytosol] + H2O [cytosol] + Zinc [periplasm] → ADP [cytosol] + H+ [cytosol] + phosphate [cytosol] + Zinc [cytosol]

52. L-cysteinylglycine diffusion extracellular to periplasm
   L-cysteinylglycine [extracellular space] ⇌ L-cysteinylglycine [periplasm]

53. L-cysteinylglycine transport via ABC system, periplasmatic
   ATP [cytosol] + L-cysteinylglycine [periplasm] + H2O [cytosol] → ADP [cytosol] + L-cysteinylglycine [cytosol] + H+ [cytosol] + phosphate [cytosol]

54. Chloramphenicol diffusion extracellular to periplasm
   Chloramphenicol [extracellular space] ⇌ Chloramphenicol [periplasm]

55. Chloramphenicol transport, reversible, hypothetical reaction, periplasmatic
   Chloramphenicol [periplasm] ⇌ Chloramphenicol [cytosol]

56. Cholate diffusion extracellular to periplasm
   Cholate [extracellular space] ⇌ Cholate [periplasm]

57. Chloride diffusion extracellular to periplasm
   Chloride [extracellular space] ⇌ Chloride [periplasm]

58. Major Facilitator(MFS) TCDB:2.A.1.14.6, periplasmatic
   Chloride [periplasm] ⇌ Chloride [cytosol]

59. carbon dioxide diffusion extracellular to periplasm
   CO2 [extracellular space] ⇌ CO2 [periplasm]

60. CO2 Transporter via Diffusion, periplasmatic
   CO2 [periplasm] ⇌ CO2 [cytosol]

61. Co2+ diffusion extracellular to periplasm
   Co2+ [extracellular space] ⇌ Co2+ [periplasm]

62. cobalt transport in/out via permease (no H+), periplasmatic
   Co2+ [cytosol] ⇌ Co2+ [periplasm]

63. Cu2+ diffusion extracellular to periplasm
   Cu2+ [extracellular space] ⇌ Cu2+ [periplasm]

64. Copper transport via ABC system, periplasmatic
   ATP [cytosol] + Cu2+ [periplasm] + H2O [cytosol] → ADP [cytosol] + Cu2+ [cytosol] + H+ [cytosol] + phosphate [cytosol]

65. Copper export via ATPase, periplasmatic
   ATP [cytosol] + Cu2+ [cytosol] + H2O [cytosol] → ADP [cytosol] + Cu2+ [periplasm] + H+ [cytosol] + phosphate [cytosol]

66. L-cysteine diffusion extracellular to periplasm
   L-cysteine [extracellular space] ⇌ L-cysteine [periplasm]

67. L-cysteine reversible transport via proton symport, periplasmatic
   L-cysteine [periplasm] + H+ [periplasm] ⇌ L-cysteine [cytosol] + H+ [cytosol]

68. Clonazepam diffusion extracellular to periplasm
   Clonazepam [extracellular space] ⇌ Clonazepam [periplasm]

69. Clonazepam transport, reversible, hypothetical reaction, periplasmatic
   Clonazepam [periplasm] ⇌ Clonazepam [cytosol]

70. deoxycholic acid diffusion extracellular to periplasm
   deoxycholic acid [extracellular space] ⇌ deoxycholic acid [periplasm]

71. laurate diffusion extracellular to periplasm
   laurate [extracellular space] ⇌ laurate [periplasm]

72. Fatty acid (dodecanoate) transport via facilitated irreversible diffusion, periplasmatic
   laurate [periplasm] ⇌ laurate [cytosol]

73. glycochenodeoxycholate diffusion extracellular to periplasm
   glycochenodeoxycholate [extracellular space] ⇌ glycochenodeoxycholate [periplasm]

74. Dimethyl sulfoxide diffusion extracellular to periplasm
   Dimethyl sulfoxide [extracellular space] ⇌ Dimethyl sulfoxide [periplasm]

75. Dimethyl sulfide diffusion extracellular to periplasm
   Dimethyl sulfide [extracellular space] ⇌ Dimethyl sulfide [periplasm]

76. Fe2+ diffusion extracellular to periplasm
   Fe2+ [extracellular space] ⇌ Fe2+ [periplasm]

77. iron (II) transport via ABC system, periplasmatic
   ATP [cytosol] + Fe2+ [periplasm] + H2O [cytosol] → ADP [cytosol] + Fe2+ [cytosol] + H+ [cytosol] + phosphate [cytosol]

78. Fe3+ diffusion extracellular to periplasm
   Fe3+ [extracellular space] ⇌ Fe3+ [periplasm]

79. iron (III) transport via ABC system, periplasmatic, EC 3.6.3.30
   ATP [cytosol] + Fe3+ [periplasm] + H2O [cytosol] → ADP [cytosol] + Fe3+ [cytosol] + H+ [cytosol] + phosphate [cytosol]

80. Ferrichrome diffusion extracellular to periplasm
   Ferrichrome [extracellular space] ⇌ Ferrichrome [periplasm]

81. Ferrichrome transport via ABC module, periplasmatic, EC 3.6.3.34
   ATP [cytosol] + Ferrichrome [periplasm] + H2O [cytosol] → ADP [cytosol] + Ferrichrome [cytosol] + H+ [cytosol] + phosphate [cytosol]

82. L-fucose diffusion extracellular to periplasm
   L-fucose [extracellular space] ⇌ L-fucose [periplasm]

83. L-fucose transport via proton symport (2 per proton), periplasmatic
   2 L-fucose [periplasm] + H+ [periplasm] ⇌ 2 L-fucose [cytosol] + H+ [cytosol]

84. Fumarate diffusion extracellular to periplasm
   Fumarate [extracellular space] ⇌ Fumarate [periplasm]

85. fumarate reversible transport via symport, periplasmatic
   Fumarate [periplasm] + H+ [periplasm] ⇌ Fumarate [cytosol] + H+ [cytosol]

86. glycolaldehyde diffusion extracellular to periplasm
   glycolaldehyde [extracellular space] ⇌ glycolaldehyde [periplasm]

87. Glycoaldehydye reversible transport, periplasmatic
   glycolaldehyde [periplasm] ⇌ glycolaldehyde [cytosol]

88. Glycocholate diffusion extracellular to periplasm
   glycocholate [extracellular space] ⇌ glycocholate [periplasm]

89. D-glucose diffusion extracellular to periplasm
   D-glucose [extracellular space] ⇌ D-glucose [periplasm]

90. D-glucose transport via ABC system, periplasmatic, EC 3.6.3.17
   ATP [cytosol] + D-glucose [periplasm] + H2O [cytosol] → ADP [cytosol] + D-glucose [cytosol] + H+ [cytosol] + phosphate [cytosol]

91. L-glutamine diffusion extracellular to periplasm
   L-glutamine [extracellular space] ⇌ L-glutamine [periplasm]

92. L-glutamine reversible transport via proton symport, periplasmatic
   L-glutamine [periplasm] + H+ [periplasm] ⇌ L-glutamine [cytosol] + H+ [cytosol]

93. L-glutamate diffusion extracellular to periplasm
   L-glutamate [extracellular space] ⇌ L-glutamate [periplasm]

94. L-glutamate transport via proton symport, reversible, periplasmatic
   L-glutamate [periplasm] + H+ [periplasm] ⇌ L-glutamate [cytosol] + H+ [cytosol]

95. Major Facilitator (Mfs) Tcdb:2.A.18.6.3, periplasmatic
   L-glutamate [periplasm] + Sodium [periplasm] → L-glutamate [cytosol] + Sodium [cytosol]

96. Glycyl-L-asparagine diffusion extracellular to periplasm
   Glycyl-L-asparagine [extracellular space] ⇌ Glycyl-L-asparagine [periplasm]

97. Glycyl-L-asparagine transport via ABC system, periplasmatic
   ATP [cytosol] + Glycyl-L-asparagine [periplasm] + H2O [cytosol] → ADP [cytosol] + Glycyl-L-asparagine [cytosol] + H+ [cytosol] + phosphate [cytosol]

98. Glycyl-L-aspartate diffusion extracellular to periplasm
   Glycyl-L-aspartate [extracellular space] ⇌ Glycyl-L-aspartate [periplasm]

99. Glycyl-L-aspartate transport via ABC system, periplasmatic
   ATP [cytosol] + Glycyl-L-aspartate [periplasm] + H2O [cytosol] → ADP [cytosol] + Glycyl-L-aspartate [cytosol] + H+ [cytosol] + phosphate [cytosol]

100. Gly-Cys diffusion extracellular to periplasm
   Gly-Cys [extracellular space] ⇌ Gly-Cys [periplasm]

101. Gly-Cys ABC transporter, periplasmatic
   ATP [cytosol] + Gly-Cys [periplasm] + H2O [cytosol] → ADP [cytosol] + Gly-Cys [cytosol] + H+ [cytosol] + phosphate [cytosol]

102. Glycyl-L-glutamine diffusion extracellular to periplasm
   Glycyl-L-glutamine [extracellular space] ⇌ Glycyl-L-glutamine [periplasm]

103. Glycyl-L-glutamine transport via ABC system, periplasmatic
   ATP [cytosol] + Glycyl-L-glutamine [periplasm] + H2O [cytosol] → ADP [cytosol] + Glycyl-L-glutamine [cytosol] + H+ [cytosol] + phosphate [cytosol]

104. Glycyl-L-glutamate diffusion extracellular to periplasm
   Glycyl-L-glutamate [extracellular space] ⇌ Glycyl-L-glutamate [periplasm]

105. Glycyl-L-glutamate transport via ABC system, periplasmatic
   ATP [cytosol] + Glycyl-L-glutamate [periplasm] + H2O [cytosol] → ADP [cytosol] + Glycyl-L-glutamate [cytosol] + H+ [cytosol] + phosphate [cytosol]

106. Glycylleucine diffusion extracellular to periplasm
   Glycylleucine [extracellular space] ⇌ Glycylleucine [periplasm]

107. Transport of Glycylleucine by the Apical Pept1 Amino Acid Transporters, periplasmatic
   Glycylleucine [periplasm] + H+ [periplasm] → Glycylleucine [cytosol] + H+ [cytosol]

108. Glycyl-L-methionine diffusion extracellular to periplasm
   Glycyl-L-methionine [extracellular space] ⇌ Glycyl-L-methionine [periplasm]

109. Glycyl-L-methionine transport via ABC system, periplasmatic
   ATP [cytosol] + Glycyl-L-methionine [periplasm] + H2O [cytosol] → ADP [cytosol] + Glycyl-L-methionine [cytosol] + H+ [cytosol] + phosphate [cytosol]

110. Glycylphenylalanine diffusion extracellular to periplasm
   Glycylphenylalanine [extracellular space] ⇌ Glycylphenylalanine [periplasm]

111. Glycyl-L-phenylalanine transport via ABC system, periplasmatic
   ATP [cytosol] + Glycylphenylalanine [periplasm] + H2O [cytosol] → ADP [cytosol] + Glycylphenylalanine [cytosol] + H+ [cytosol] + phosphate [cytosol]

112. Glycylproline diffusion extracellular to periplasm
   Glycylproline [extracellular space] ⇌ Glycylproline [periplasm]

113. Glycyl-L-proline transport via ABC system, periplasmatic
   ATP [cytosol] + Glycylproline [periplasm] + H2O [cytosol] → ADP [cytosol] + Glycylproline [cytosol] + H+ [cytosol] + phosphate [cytosol]

114. Glycyl-L-tyrosine diffusion extracellular to periplasm
   Glycyl-L-tyrosine [extracellular space] ⇌ Glycyl-L-tyrosine [periplasm]

115. Glycyl-L-tyrosine transport via ABC system, periplasmatic
   ATP [cytosol] + Glycyl-L-tyrosine [periplasm] + H2O [cytosol] → ADP [cytosol] + Glycyl-L-tyrosine [cytosol] + H+ [cytosol] + phosphate [cytosol]

116. Glycine diffusion extracellular to periplasm
   Glycine [extracellular space] ⇌ Glycine [periplasm]

117. Water diffusion extracellular to periplasm
   H2O [extracellular space] ⇌ H2O [periplasm]

118. H2O Transport via Diffusion, periplasmatic
   H2O [periplasm] ⇌ H2O [cytosol]

119. Hydrogen sulfide diffusion extracellular to periplasm
   Hydrogen sulfide [extracellular space] ⇌ Hydrogen sulfide [periplasm]

120. h2s transport (diffusion), periplasmatic
   Hydrogen sulfide [periplasm] ⇌ Hydrogen sulfide [cytosol]

121. Mercury (Hg+2) ABC transporter, periplasmatic
   ATP [cytosol] + H2O [cytosol] + Hg2+ [cytosol] → ADP [cytosol] + H+ [cytosol] + Hg2+ [periplasm] + phosphate [cytosol]

122. Hg2+ diffusion extracellular to periplasm
   Hg2+ [extracellular space] ⇌ Hg2+ [periplasm]

123. proton diffusion extracellular to periplasm
   H+ [extracellular space] ⇌ H+ [periplasm]

124. L-isoleucine diffusion extracellular to periplasm
   L-isoleucine [extracellular space] ⇌ L-isoleucine [periplasm]

125. L-isoleucine transport via ABC system, periplasmatic
   ATP [cytosol] + H2O [cytosol] + L-isoleucine [periplasm] → ADP [cytosol] + H+ [cytosol] + L-isoleucine [cytosol] + phosphate [cytosol]

126. D-lactate diffusion extracellular to periplasm
   D-lactate [extracellular space] ⇌ D-lactate [periplasm]

127. D-Lactate Transport via Proton Symport, periplasmatic
   H+ [periplasm] + D-lactate [periplasm] ⇌ H+ [cytosol] + D-lactate [cytosol]

128. L-lactate diffusion extracellular to periplasm
   L-lactate [extracellular space] ⇌ L-lactate [periplasm]

129. L-Lactate Reversible Transport via Proton Symport, periplasmatic
   H+ [periplasm] + L-lactate [periplasm] ⇌ H+ [cytosol] + L-lactate [cytosol]

130. L-leucine diffusion extracellular to periplasm
   L-leucine [extracellular space] ⇌ L-leucine [periplasm]

131. L-leucine transport via ABC system, periplasmatic
   ATP [cytosol] + H2O [cytosol] + L-leucine [periplasm] → ADP [cytosol] + H+ [cytosol] + L-leucine [cytosol] + phosphate [cytosol]

132. Glycodeoxycholic Acid diffusion extracellular to periplasm
   Glycodeoxycholic Acid [extracellular space] ⇌ Glycodeoxycholic Acid [periplasm]

133. (S)-malate(2-) diffusion extracellular to periplasm
   L-malate [extracellular space] ⇌ L-malate [periplasm]

134. L-malate reversible transport via proton symport, periplasmatic
   H+ [periplasm] + L-malate [periplasm] ⇌ H+ [cytosol] + L-malate [cytosol]

135. methanol diffusion extracellular to periplasm
   methanol [extracellular space] ⇌ methanol [periplasm]

136. Methanol Diffusion, periplasmatic
   methanol [periplasm] ⇌ methanol [cytosol]

137. L-methionyl-L-alanine diffusion extracellular to periplasm
   L-methionyl-L-alanine [extracellular space] ⇌ L-methionyl-L-alanine [periplasm]

138. L-methionyl-L-alanine transport via ABC system, periplasmatic
   ATP [cytosol] + H2O [cytosol] + L-methionyl-L-alanine [periplasm] → ADP [cytosol] + H+ [cytosol] + L-methionyl-L-alanine [cytosol] + phosphate [cytosol]

139. L-methionine-R-sulfoxide diffusion extracellular to periplasm
   L-methionine-R-sulfoxide [extracellular space] ⇌ L-methionine-R-sulfoxide [periplasm]

140. L-methionine R-oxide transport via ABC system, periplasmatic
   ATP [cytosol] + H2O [cytosol] + L-methionine-R-sulfoxide [periplasm] → ADP [cytosol] + H+ [cytosol] + L-methionine-R-sulfoxide [cytosol] + phosphate [cytosol]

141. L-Methionine Sulfoxide diffusion extracellular to periplasm
   L-Methionine Sulfoxide [extracellular space] ⇌ L-Methionine Sulfoxide [periplasm]

142. L-methionine S-oxide transport via ABC system, periplasmatic
   ATP [cytosol] + H2O [cytosol] + L-Methionine Sulfoxide [periplasm] → ADP [cytosol] + H+ [cytosol] + L-Methionine Sulfoxide [cytosol] + phosphate [cytosol]

143. D-Methionine diffusion extracellular to periplasm
   D-Methionine [extracellular space] ⇌ D-Methionine [periplasm]

144. D-methionine transport via ABC system, periplasmatic
   ATP [cytosol] + H2O [cytosol] + D-Methionine [periplasm] → ADP [cytosol] + H+ [cytosol] + D-Methionine [cytosol] + phosphate [cytosol]

145. L-methionine diffusion extracellular to periplasm
   L-methionine [extracellular space] ⇌ L-methionine [periplasm]

146. L-methionine transport via ABC system, periplasmatic
   ATP [cytosol] + H2O [cytosol] + L-methionine [periplasm] → ADP [cytosol] + H+ [cytosol] + L-methionine [cytosol] + phosphate [cytosol]

147. magnesium diffusion extracellular to periplasm
   magnesium [extracellular space] ⇌ magnesium [periplasm]

148. magnesium transport via ABC system, periplasmatic
   ATP [cytosol] + H2O [cytosol] + magnesium [periplasm] → ADP [cytosol] + H+ [cytosol] + magnesium [cytosol] + phosphate [cytosol]

149. magnesium transport in/out via permease (no H+), periplasmatic
   magnesium [cytosol] ⇌ magnesium [periplasm]

150. Menaquinone Secretion/ Uptake (Menaquinone 8), periplasmatic
   Menaquinone 8 [cytosol] ⇌ Menaquinone 8 [periplasm]

151. Menaquinone 8 diffusion extracellular to periplasm
   Menaquinone 8 [extracellular space] ⇌ Menaquinone 8 [periplasm]

152. Mn2+ diffusion extracellular to periplasm
   Mn2+ [extracellular space] ⇌ Mn2+ [periplasm]

153. manganese transport in via proton symport, periplasmatic
   H+ [periplasm] + Mn2+ [periplasm] → H+ [cytosol] + Mn2+ [cytosol]

154. Sodium diffusion extracellular to periplasm
   Sodium [extracellular space] ⇌ Sodium [periplasm]

155. Nicotinic acid transport by proton symport reversible, periplasmatic
   H+ [cytosol] + Nicotinate [cytosol] ⇌ H+ [periplasm] + Nicotinate [periplasm]

156. Nicotinate diffusion extracellular to periplasm
   Nicotinate [extracellular space] ⇌ Nicotinate [periplasm]

157. Sodium Proton Antiporter (H:Na Is 1:1), periplasmatic
   H+ [periplasm] + Sodium [cytosol] ⇌ H+ [cytosol] + Sodium [periplasm]

158. Nicotinamide transport by proton symport reversible, periplasmatic
   H+ [cytosol] + Nicotinamide [cytosol] ⇌ H+ [periplasm] + Nicotinamide [periplasm]

159. Nicotinamide diffusion extracellular to periplasm
   Nicotinamide [extracellular space] ⇌ Nicotinamide [periplasm]

160. Nitrosochloramphenicol diffusion extracellular to periplasm
   Nitrosochloramphenicol [extracellular space] ⇌ Nitrosochloramphenicol [periplasm]

161. Nitrosochloramphenicol transport, reversible, hypothetical reaction, periplasmatic
   Nitrosochloramphenicol [periplasm] ⇌ Nitrosochloramphenicol [cytosol]

162. Transport of Ammonium ion, periplasmatic
   Ammonium [periplasm] ⇌ Ammonium [cytosol]

163. Ammonium diffusion extracellular to periplasm
   Ammonium [extracellular space] ⇌ Ammonium [periplasm]

164. NMN diffusion extracellular to periplasm
   NMN [extracellular space] ⇌ NMN [periplasm]

165. Nitrite diffusion extracellular to periplasm
   Nitrite [extracellular space] ⇌ Nitrite [periplasm]

166. Nitrate diffusion extracellular to periplasm
   Nitrate [extracellular space] ⇌ Nitrate [periplasm]

167. Nitrazepam, Benzalin, Neozepam diffusion extracellular to periplasm
   Nitrazepam, Benzalin, Neozepam [extracellular space] ⇌ Nitrazepam, Benzalin, Neozepam [periplasm]

168. Nitrazepam transport, reversible, hypothetical reaction, periplasmatic
   Nitrazepam, Benzalin, Neozepam [periplasm] ⇌ Nitrazepam, Benzalin, Neozepam [cytosol]

169. O2 transport in via diffusion, periplasmatic
   O2 [periplasm] → O2 [cytosol]

170. O2 diffusion extracellular to periplasm
   O2 [extracellular space] ⇌ O2 [periplasm]

171. Lead diffusion extracellular to periplasm
   Lead [extracellular space] ⇌ Lead [periplasm]

172. Lead (Pb+2) ABC transporter, periplasmatic
   ATP [cytosol] + H2O [cytosol] + Lead [cytosol] → ADP [cytosol] + H+ [cytosol] + Lead [periplasm] + phosphate [cytosol]

173. p-Cresol diffusion extracellular to periplasm
   p-Cresol [extracellular space] ⇌ p-Cresol [periplasm]

174. p-cresol transport via proton symport, periplasmatic
   H+ [periplasm] + p-Cresol [periplasm] ⇌ H+ [cytosol] + p-Cresol [cytosol]

175. Protoheme diffusion extracellular to periplasm
   Protoheme [extracellular space] ⇌ Protoheme [periplasm]

176. Heme transport via ABC system, periplasmatic
   ATP [cytosol] + H2O [cytosol] + Protoheme [periplasm] → ADP [cytosol] + H+ [cytosol] + Protoheme [cytosol] + phosphate [cytosol]

177. Pimelate diffusion extracellular to periplasm
   Pimelate [extracellular space] ⇌ Pimelate [periplasm]

178. pimelate transport via diffusion, reversible, periplasmatic
   Pimelate [periplasm] ⇌ Pimelate [cytosol]

179. phosphate transport via ABC system, periplasmatic
   ATP [cytosol] + H2O [cytosol] + phosphate [periplasm] → ADP [cytosol] + H+ [cytosol] + 2 phosphate [cytosol]

180. PIt6b irreversible, periplasmatic
   H+ [periplasm] + phosphate [periplasm] → H+ [cytosol] + phosphate [cytosol]

181. PIt7ir, periplasmatic
   3 Sodium [periplasm] + phosphate [periplasm] → 3 Sodium [cytosol] + phosphate [cytosol]

182. hydrogenphosphate diffusion extracellular to periplasm
   phosphate [extracellular space] ⇌ phosphate [periplasm]

183. (R)-Pantothenate diffusion extracellular to periplasm
   (R)-Pantothenate [extracellular space] ⇌ (R)-Pantothenate [periplasm]

184. Pantothenate sodium symporter, periplasmatic
   Sodium [periplasm] + (R)-Pantothenate [periplasm] → Sodium [cytosol] + (R)-Pantothenate [cytosol]

185. Propionate transport via proton symport reversible, periplasmatic
   H+ [cytosol] + Propionate [cytosol] ⇌ H+ [periplasm] + Propionate [periplasm]

186. propionate diffusion extracellular to periplasm
   Propionate [extracellular space] ⇌ Propionate [periplasm]

187. Diphosphate export via proton symport, periplasmatic
   H+ [cytosol] + Diphosphate [cytosol] → H+ [periplasm] + Diphosphate [periplasm]

188. Diphosphate diffusion extracellular to periplasm
   Diphosphate [extracellular space] ⇌ Diphosphate [periplasm]

189. L-proline diffusion extracellular to periplasm
   L-proline [extracellular space] ⇌ L-proline [periplasm]

190. Transport of Proline via Pat4, periplasmatic
   L-proline [periplasm] ⇌ L-proline [cytosol]

191. L proline transport in via proton symport, periplasmatic
   H+ [periplasm] + L-proline [periplasm] → H+ [cytosol] + L-proline [cytosol]

192. Na+/Proline-L Symporter, periplasmatic
   Sodium [periplasm] + L-proline [periplasm] → Sodium [cytosol] + L-proline [cytosol]

193. pyruvate diffusion extracellular to periplasm
   Pyruvate [extracellular space] ⇌ Pyruvate [periplasm]

194. Transport of Pyruvate Reversible via Proton Symport, periplasmatic
   H+ [periplasm] + Pyruvate [periplasm] ⇌ H+ [cytosol] + Pyruvate [cytosol]

195. Riboflavin diffusion extracellular to periplasm
   Riboflavin [extracellular space] ⇌ Riboflavin [periplasm]

196. riboflavin transport in via proton symport reversible, periplasmatic
   H+ [periplasm] + Riboflavin [periplasm] ⇌ H+ [cytosol] + Riboflavin [cytosol]

197. L-serine diffusion extracellular to periplasm
   L-serine [extracellular space] ⇌ L-serine [periplasm]

198. Major Facilitator (Mfs) Tcdb:2.A.18.8.1, periplasmatic
   H+ [periplasm] + L-serine [periplasm] → H+ [cytosol] + L-serine [cytosol]

199. Major Facilitator (Mfs) Tcdb:2.A.1.44.1, periplasmatic
   L-serine [periplasm] ⇌ L-serine [cytosol]

200. sulfate diffusion extracellular to periplasm
   sulfate [extracellular space] ⇌ sulfate [periplasm]

201. sulfate transport in via proton symport, periplasmatic
   H+ [periplasm] + sulfate [periplasm] ⇌ H+ [cytosol] + sulfate [cytosol]

202. Spermidine diffusion extracellular to periplasm
   Spermidine [extracellular space] ⇌ Spermidine [periplasm]

203. spermidine transport via ABC system, periplasmatic, EC 3.6.3.31
   ATP [cytosol] + H2O [cytosol] + Spermidine [periplasm] → ADP [cytosol] + H+ [cytosol] + phosphate [cytosol] + Spermidine [cytosol]

204. Succinate diffusion extracellular to periplasm
   Succinate [extracellular space] ⇌ Succinate [periplasm]

205. succinate transport via proton symport, periplasmatic
   H+ [periplasm] + Succinate [periplasm] ⇌ H+ [cytosol] + Succinate [cytosol]

206. Taurine diffusion extracellular to periplasm
   Taurine [extracellular space] ⇌ Taurine [periplasm]

207. Taurocholate diffusion extracellular to periplasm
   taurocholate [extracellular space] ⇌ taurocholate [periplasm]

208. taurochenodeoxycholate diffusion extracellular to periplasm
   taurochenodeoxycholate [extracellular space] ⇌ taurochenodeoxycholate [periplasm]

209. Taurodeoxycholic acid diffusion extracellular to periplasm
   Taurodeoxycholic acid [extracellular space] ⇌ Taurodeoxycholic acid [periplasm]

210. Thiamin diffusion extracellular to periplasm
   Thiamin [extracellular space] ⇌ Thiamin [periplasm]

211. thiamine transport via ABC system, periplasmatic
   ATP [cytosol] + H2O [cytosol] + Thiamin [periplasm] → ADP [cytosol] + H+ [cytosol] + phosphate [cytosol] + Thiamin [cytosol]

212. Trimethylamine N-oxide diffusion extracellular to periplasm
   Trimethylamine N-oxide [extracellular space] ⇌ Trimethylamine N-oxide [periplasm]

213. trimethylamine diffusion extracellular to periplasm
   trimethylamine [extracellular space] ⇌ trimethylamine [periplasm]

214. tetradecanoate (n-C14:0) diffusion extracellular to periplasm
   tetradecanoate (n-C14:0) [extracellular space] ⇌ tetradecanoate (n-C14:0) [periplasm]

215. Tetradecanoate transport via proton symport, periplasmatic
   H+ [periplasm] + tetradecanoate (n-C14:0) [periplasm] → H+ [cytosol] + tetradecanoate (n-C14:0) [cytosol]

216. L-valine diffusion extracellular to periplasm
   L-valine [extracellular space] ⇌ L-valine [periplasm]

217. L-valine transport via ABC system, periplasmatic
   ATP [cytosol] + H2O [cytosol] + L-valine [periplasm] → ADP [cytosol] + H+ [cytosol] + phosphate [cytosol] + L-valine [cytosol]

Subsystem: Transport, periplasmatic